One subsystem of Roseibacterium-elongatum (paromita98/RECONSTRUCTION-OF-GENOME-SCALE-METABOLIC-MODEL), a genome-scale metabolic model of Roseicyclus elongatus: 14 reactions and 7 genes.

reaction | equation | compartment | EC | gene rule | PMID
4-hydroxybenzaldehyde:NAD+ oxidoreductase | H2O + NAD + p-Hydroxybenzaldehyde <=> 2 H+ + NADH + 4-Hydroxybenzoate | cytosol | 1.2.1.28 | NZ_CP004372_1_1262286_1260907 or NZ_CP004372_1_2198510_2197071 or NZ_CP004372_1_3537400_3535985 or NZ_CP004372_1_561563_560139 or NZ_CP004372_1_776110_774680 | -
Aromatic alcohol:NAD+ oxidoreductase | NAD + Phenylcarbinol <=> H+ + NADH + Benzaldehyde | cytosol | 1.1.1.90 | - | -
Benzaldehyde:NAD+ oxidoreductase | H2O + NAD + Benzaldehyde <=> 2 H+ + NADH + Benzoate | cytosol | 1.2.1.29 | NZ_CP004372_1_1262286_1260907 or NZ_CP004372_1_2198510_2197071 or NZ_CP004372_1_3537400_3535985 or NZ_CP004372_1_561590_560148 or NZ_CP004372_1_776143_774692 | -
cyclohexanol:NAD+ oxidoreductase | H+ + NADH + Cyclohexanone <=> NAD + Hexalin | cytosol | 1.1.1.90 | - | -
Phenylethylalcohol:NAD+ oxidoreductase | NAD + 2-phenylethanol <=> H+ + NADH + alpha-Tolualdehyde | cytosol | 1.1.1.1 | - | -
4-Hydroxyphenylethanol:NAD+ oxidoreductase | NAD + Tyrosol <=> H+ + NADH + 4-Hydroxyphenylacetaldehyde | cytosol | 1.1.1.1 | - | -
p-Cumic alcohol:NAD+ oxidoreductase | NAD + p-Cumic alcohol <=> H+ + NADH + Cuminaldehyde | cytosol | 1.1.1.90 | - | -
4-Methylbenzyl alcohol:NAD+ oxidoreductase | NAD + 4-Tolylcarbinol <=> H+ + NADH + p-Tolualdehyde | cytosol | 1.1.1.90 | - | -
p-Methylbenzaldehyde:NADP+ oxidoreductase | H2O + NADP + p-Tolualdehyde <=> 2 H+ + NADPH + Toluate | cytosol | 1.2.1.28 | NZ_CP004372_1_1262286_1260907 or NZ_CP004372_1_2198510_2197071 or NZ_CP004372_1_3537400_3535985 | -
Benzyl alcohol dehydrogenase | NAD + 3-methylbenzylalcohol <=> H+ + NADH + m-Tolualdehyde | cytosol | 1.1.1.90 | - | -
rxn03935 | H2O + NADP + m-Tolualdehyde <=> 2 H+ + NADPH + m-toluate | cytosol | 1.2.1.28 | NZ_CP004372_1_1262286_1260907 or NZ_CP004372_1_2198510_2197071 or NZ_CP004372_1_3537400_3535985 | -
rxn03650 | NAD + 2-Methylbenzyl alcohol <=> H+ + NADH + o-Tolualdehyde | cytosol | 1.1.1.90 | - | -
rxn03934 | H2O + NADP + o-Tolualdehyde <=> 2 H+ + NADPH + o-Toluate | cytosol | 1.2.1.28 | NZ_CP004372_1_1262286_1260907 or NZ_CP004372_1_2198510_2197071 or NZ_CP004372_1_3537400_3535985 | -
3-hydroxybenzaldehyde:NAD+ oxidoreductase | H2O + NAD + 3-Hydroxybenzaldehyde <=> 2 H+ + NADH + 3-Hydroxybenzoate | cytosol | 1.2.1.28 | NZ_CP004372_1_1262286_1260907 or NZ_CP004372_1_2198510_2197071 or NZ_CP004372_1_3537400_3535985 or NZ_CP004372_1_561563_560139 or NZ_CP004372_1_776110_774680 | -

Genes: NZ_CP004372_1_1262286_1260907, NZ_CP004372_1_2198510_2197071, NZ_CP004372_1_3537400_3535985, NZ_CP004372_1_561563_560139, NZ_CP004372_1_776110_774680, NZ_CP004372_1_561590_560148, NZ_CP004372_1_776143_774692

Subsystem: 1,3-dimethylbenzene degradation to 3-methylbenzoate